Pyruvate metabolism in Clostridium botulinum (strain Kyoto / Type A2)
Subsystem of Path2Models BMID000000141819, a genome-scale metabolic model of Clostridium botulinum (strain Kyoto / Type A2). It holds 34 reactions and 60 genes.
The model assigns no subsystems; reactions are grouped by the KEGG pathway of their KEGG reaction, so a group may be only a fragment of its pathway. Arrows are two-way because the pipeline did not curate directions.

1. (S)-malate hydro-lyase (fumarate-forming), EC 4.2.1.2
   H2O + fumarate(2-) <-> (S)-malate  (intracellular)
   Genes: CLM_3908 or CLM_3909 or MetaCyc_GCO3_3798_MONOMER

2. (S)-malate:NAD+ oxidoreductase (decarboxylating), EC 1.1.1.38, 1.1.1.39, 1.1.1.40, 4.1.1.3
   NAD(+) + (S)-malate <-> NADH(2-) + CO(2) + pyruvate  (intracellular)
   Genes: CLM_0260 or MetaCyc_GCO3_246_MONOMER

3. pyruvate:thiamin diphosphate acetaldehydetransferase (decarboxylating), EC 1.2.4.1, 2.2.1.6, 4.1.1.1
   H(+) + H(+) + pyruvate + Thiamine diphosphate <-> CO(2) + 2-Hydroxyethyl-ThPP  (intracellular)
   Genes: CLM_1871 or CLM_1872 or CLM_0819 or CLM_1874 or CLM_1875

4. R03270, EC 1.2.4.1
   H(+) + [Dihydrolipoyllysine-residue acetyltransferase] S-acetyldihydrolipoyllysine + Thiamine diphosphate <-> 2-Hydroxyethyl-ThPP + Enzyme N6-(lipoyl)lysine  (intracellular)
   Genes: CLM_1871 or CLM_1872 or CLM_0819 or CLM_1874 or CLM_1875

5. enzyme N6-(dihydrolipoyl)lysine:NAD+ oxidoreductase, EC 1.8.1.4
   H(+) + NADH(2-) + Enzyme N6-(lipoyl)lysine <-> dihydrolipoylprotein + NAD(+)  (intracellular)
   Genes: CLM_0819 or CLM_1875 or CLM_3887 or CLM_3888 or CLM_3889 or CLM_3890 or CLM_1871 or CLM_1872 or CLM_1874

6. acetyl-CoA:enzyme N6-(dihydrolipoyl)lysine S-acetyltransferase, EC 2.3.1.12
   dihydrolipoylprotein + acetyl-CoA(4-) <-> CoA + [Dihydrolipoyllysine-residue acetyltransferase] S-acetyldihydrolipoyllysine  (intracellular)
   Genes: CLM_1874 or CLM_0819 or CLM_1871 or CLM_1872 or CLM_1875

7. Acetaldehyde:NAD+ oxidoreductase, EC 1.17.1.4, 1.2.1.18, 1.2.1.19, 1.2.1.21, 1.2.1.22, 1.2.1.24, 1.2.1.28, 1.2.1.3, 1.2.1.31, 1.2.1.32, 1.2.1.36, 1.2.1.39, 1.2.1.41, 1.2.1.46, 1.2.1.47, 1.2.1.48, 1.2.1.5, 1.2.1.69, 1.2.1.8, 1.5.1.12
   H2O + acetaldehyde + NAD(+) <-> 2 H(+) + NADH(2-) + acetate  (intracellular)
   Genes: CLM_1257 or MetaCyc_GCO3_1213_MONOMER or MetaCyc_GCO3_2255_MONOMER

8. ATP:acetate phosphotransferase, EC 2.7.2.1, 2.7.2.15
   acetyl phosphate(2-) + ADP <-> acetate + ATP  (intracellular)
   Genes: CLM_2753 or MetaCyc_GCO3_2673_MONOMER

9. Acetaldehyde:NADP+ oxidoreductase, EC 1.2.1.3, 1.2.1.4, 1.2.1.5
   H2O + NADP(+) + acetaldehyde <-> 2 H(+) + acetate + NADPH  (intracellular)
   Genes: CLM_1257

10. diphosphate:acetate phosphotransferase, EC 2.7.2.12
   acetyl phosphate(2-) + phosphate <-> diphosphate(3-) + acetate  (intracellular)
   Genes: CLM_2753

11. Acetate:CoA ligase (ADP-forming), EC 6.2.1.13
   CoA + acetate + ATP <-> acetyl-CoA(4-) + ADP + phosphate  (intracellular)

12. Acetyl-CoA:acetyl-CoA C-acetyltransferase, EC 2.3.1.16, 2.3.1.9
   CoA + acetoacetyl-CoA(4-) <-> 2 acetyl-CoA(4-)  (intracellular)
   Genes: CLM_3612

13. acetaldehyde:NAD+ oxidoreductase (CoA-acetylating), EC 1.2.1.10
   H(+) + NADH(2-) + acetyl-CoA(4-) <-> CoA + acetaldehyde + NAD(+)  (intracellular)
   Genes: CLM_0413 or CLM_2316 or MetaCyc_GCO3_1213_MONOMER or MetaCyc_GCO3_2255_MONOMER or MetaCyc_GCO3_2244_MONOMER

14. (S)-Lactate:NAD+ oxidoreductase, EC 1.1.1.27
   H(+) + NADH(2-) + pyruvate <-> (S)-lactate + NAD(+)  (intracellular)
   Genes: CLM_1754 or MetaCyc_GCO3_1696_MONOMER

15. (S)-Lactate:ferricytochrome-c 2-oxidoreductase, EC 1.1.2.3
   2 H(+) + pyruvate + 2 ferrocytochrome c <-> (S)-lactate + 2 ferricytochrome c  (intracellular)
   Genes: CLM_1754

16. (S)-Lactate:oxaloacetate oxidoreductase, EC 1.1.99.7
   pyruvate + (S)-malate <-> (S)-lactate + oxaloacetate  (intracellular)
   Genes: CLM_1754

17. (S)-lactaldehyde:NAD+ oxidoreductase, EC 1.2.1.-, 1.2.1.21, 1.2.1.22
   H2O + (S)-lactaldehyde + NAD(+) <-> 2 H(+) + NADH(2-) + (S)-lactate  (intracellular)
   Genes: MetaCyc_GCO3_1362_MONOMER

18. (R)-Lactate:NAD+ oxidoreductase, EC 1.1.1.28
   H(+) + NADH(2-) + pyruvate <-> (R)-lactate + NAD(+)  (intracellular)
   Genes: CLM_3716 or CLM_3717 or MetaCyc_GCO3_3611_MONOMER or MetaCyc_GCO3_3610_MONOMER

19. (R)-S-Lactoylglutathione hydrolase, EC 3.1.2.6
   H(+) + (R)-lactate + glutathione <-> (R)-S-lactoylglutathionate(1-) + H2O  (intracellular)

20. (R)-S-Lactoylglutathione methylglyoxal-lyase (isomerizing), EC 4.4.1.5
   methylglyoxal + glutathione <-> (R)-S-lactoylglutathionate(1-)  (intracellular)
   Genes: CLM_0738 or CLM_1765 or MetaCyc_GCO3_711_MONOMER or MetaCyc_GCO3_818_MONOMER

21. (S)-malate:NAD+ oxidoreductase, EC 1.1.1.299, 1.1.1.37, 1.1.1.38
   H(+) + NADH(2-) + oxaloacetate <-> NAD(+) + (S)-malate  (intracellular)
   Genes: MetaCyc_GCO3_1696_MONOMER

22. (S)-Malate:NADP+ oxidoreductase(oxaloacetate-decarboxylating), EC 1.1.1.38, 1.1.1.39, 1.1.1.40, 4.1.1.3
   CO(2) + pyruvate + NADPH <-> NADP(+) + (S)-malate  (intracellular)
   Genes: MetaCyc_GCO3_246_MONOMER

23. acetyl-CoA:glyoxylate C-acetyltransferase (thioester-hydrolysing, carboxymethyl-forming), EC 2.3.3.9, 4.1.3.2
   H2O + acetyl-CoA(4-) + glyoxylate <-> H(+) + CoA + (S)-malate  (intracellular)

24. Pyruvate:carbon-dioxide ligase (ADP-forming), EC 6.4.1.1
   pyruvate + ATP + bicarbonate <-> H(+) + oxaloacetate + ADP + phosphate  (intracellular)
   Genes: CLM_3746 or MetaCyc_GCO3_3639_MONOMER

25. oxaloacetate carboxy-lyase (pyruvate-forming), EC 1.1.1.38, 1.1.1.40, 4.1.1.-, 4.1.1.3
   H(+) + oxaloacetate <-> CO(2) + pyruvate  (intracellular)
   Genes: CLM_3746

26. pyruvate:ferredoxin 2-oxidoreductase (CoA-acetylating), EC 1.2.7.-, 1.2.7.1
   H(+) + CO(2) + reduced ferredoxin + acetyl-CoA(4-) <-> CoA + oxidized ferredoxin + pyruvate  (intracellular)
   Genes: CLM_1345 or CLM_3126 or CLM_0819 or CLM_1871 or CLM_1872 or CLM_1874 or CLM_1875 or CLM_2326 or CLM_3595 or CLM_3627 or MetaCyc_GCO3_1299_MONOMER or MetaCyc_GCO3_3036_MONOMER

27. ATP:pyruvate 2-O-phosphotransferase, EC 2.7.1.40
   pyruvate + ATP <-> H(+) + ADP + phosphoenolpyruvate  (intracellular)
   Genes: CLM_3834 or CLM_2889 or MetaCyc_GCO3_3726_MONOMER

28. ATP:pyruvate,phosphate phosphotransferase, EC 2.7.9.1
   pyruvate + ATP + phosphate <-> H(+) + diphosphate(3-) + AMP + phosphoenolpyruvate  (intracellular)
   Genes: CLM_3336 or MetaCyc_GCO3_3237_MONOMER

29. ATP:pyruvate,water phosphotransferase, EC 2.7.9.2
   H2O + pyruvate + ATP <-> 2 H(+) + AMP + phosphoenolpyruvate + phosphate  (intracellular)
   Genes: CLM_2889 or CLM_3834 or MetaCyc_GCO3_2801_MONOMER

30. NTP:pyruvate O2-phosphotransferase, EC 2.7.1.40
   pyruvate + ribonucleoside triphosphate <-> ribonucleoside diphosphate + phosphoenolpyruvate  (intracellular)
   Genes: CLM_3834 or CLM_2889

31. ATP:oxaloacetate carboxy-lyase (transphosphorylating;phosphoenolpyruvate-forming), EC 4.1.1.49
   CO(2) + ADP + phosphoenolpyruvate <-> ATP + oxaloacetate  (intracellular)

32. Acetyl-CoA:formate C-acetyltransferase, EC 1.97.1.4, 2.3.1.54
   CoA + pyruvate <-> acetyl-CoA(4-) + formate  (intracellular)
   Genes: CLM_2326 or CLM_3595 or CLM_3627 or CLM_0819 or CLM_1871 or CLM_1872 or CLM_1874 or CLM_1875 or MetaCyc_GCO3_2254_MONOMER or MetaCyc_GCO3_3491_MONOMER or MetaCyc_GCO3_3523_MONOMER

33. acetyl-CoA:phosphate acetyltransferase, EC 2.3.1.8
   CoA + acetyl phosphate(2-) <-> acetyl-CoA(4-) + phosphate  (intracellular)
   Genes: CLM_2315 or CLM_2754 or MetaCyc_GCO3_3424_MONOMER or MetaCyc_GCO3_2674_MONOMER

34. Acetyl-CoA:carbon-dioxide ligase (ADP-forming), EC 6.4.1.2
   H(+) + malonyl-CoA(5-) + ADP + phosphate <-> acetyl-CoA(4-) + ATP + bicarbonate  (intracellular)
   Genes: CLM_4086 or CLM_4087 or CLM_4088 or CLM_4090

Genes: CLM_1257, MetaCyc_GCO3_1213_MONOMER, MetaCyc_GCO3_2255_MONOMER, CLM_1871, CLM_1872, CLM_0819, CLM_1874, CLM_1875, CLM_1754, MetaCyc_GCO3_1696_MONOMER, CLM_3834, CLM_2889, MetaCyc_GCO3_3726_MONOMER, CLM_3887, CLM_3888, CLM_3889, CLM_3890, CLM_3908, CLM_3909, MetaCyc_GCO3_3798_MONOMER, CLM_3746, MetaCyc_GCO3_3639_MONOMER, CLM_3612, CLM_0413, CLM_2316, MetaCyc_GCO3_2244_MONOMER, CLM_2315, CLM_2754, MetaCyc_GCO3_3424_MONOMER, MetaCyc_GCO3_2674_MONOMER, CLM_2753, MetaCyc_GCO3_2673_MONOMER, CLM_3336, MetaCyc_GCO3_3237_MONOMER, MetaCyc_GCO3_2801_MONOMER, CLM_0738, CLM_1765, MetaCyc_GCO3_711_MONOMER, MetaCyc_GCO3_818_MONOMER, CLM_3716, CLM_3717, MetaCyc_GCO3_3611_MONOMER, MetaCyc_GCO3_3610_MONOMER, CLM_0260, MetaCyc_GCO3_246_MONOMER, CLM_2326, CLM_3595, CLM_3627, MetaCyc_GCO3_2254_MONOMER, MetaCyc_GCO3_3491_MONOMER, MetaCyc_GCO3_3523_MONOMER, CLM_4086, CLM_4087, CLM_4088, CLM_4090, CLM_1345, CLM_3126, MetaCyc_GCO3_1299_MONOMER, MetaCyc_GCO3_3036_MONOMER, MetaCyc_GCO3_1362_MONOMER